Tyrosine, Tryptophan, and Phenylalanine Metabolism in an organism or community that the file does not name
Subsystem of SRR9274739.asm1 (Gibbons-Lab/2021_microbiome_course_data), a genome-scale metabolic model of an organism or community that the file does not name. It holds 22 reactions and 26 genes.
The model file names no subsystems; reactions are grouped by the subsystem or pathway that their identifiers have in BiGG, VMH, KEGG or MetaCyc, so a group may be only a fragment of its pathway.

1. 3-deoxy-D-arabino-heptulosonate 7-phosphate synthetase (DDPA), EC 2.5.1.54
   D-Erythrose 4-phosphate + H2O + Phosphoenolpyruvate => 2-Dehydro-3-deoxy-D-arabino-heptonate 7-phosphate + Phosphate  (cytosol)
   Genes: k141_157_56
   Rhea 14717, 14718; KEGG R01826; MetaNetX MNXR97218

2. 3-dehydroquinate synthase (DHQS), EC 4.2.3.4
   2-Dehydro-3-deoxy-D-arabino-heptonate 7-phosphate => 3-Dehydroquinate + Phosphate  (cytosol)
   Genes: k141_128_28
   Rhea 21968, 21969; KEGG R03083; MetaNetX MNXR97447

3. 3-dehydroquinate dehydratase, irreversible (DHQTi), EC 4.2.1.10
   3-Dehydroquinate => 3-Dehydroshikimate + H2O  (cytosol)
   Genes: k141_117_20 or k141_128_28 or k141_152_41
   Rhea 21096, 21097; KEGG R03084; MetaNetX MNXR97449

4. Shikimate dehydrogenase (SHK3Dr), EC 1.1.1.25, 1.1.1.282
   3-Dehydroshikimate + H+ + NADPH <=> NADP+ + Shikimate  (cytosol)
   Genes: k141_107_28 or k141_128_28
   Rhea 17737, 17738; KEGG R02413; MetaNetX MNXR104378

5. Shikimate kinase (SHKK), EC 2.7.1.71
   ATP + Shikimate => ADP + H+ + Shikimate 5-phosphate  (cytosol)
   Genes: k141_128_28 or k141_150_9
   Rhea 13121, 13122; KEGG R02412; MetaNetX MNXR104379

6. 3-phosphoshikimate 1-carboxyvinyltransferase (PSCVT), EC 2.5.1.19
   Phosphoenolpyruvate + Shikimate 5-phosphate <=> 5-O-(1-Carboxyvinyl)-3-phosphoshikimate + Phosphate  (cytosol)
   Genes: k141_128_28 or k141_128_34
   Rhea 21256, 21257; KEGG R03460; MetaNetX MNXR103226

7. Chorismate synthase (CHORS), EC 4.2.3.5
   5-O-(1-Carboxyvinyl)-3-phosphoshikimate => Chorismate + Phosphate  (cytosol)
   Genes: k141_107_24
   Rhea 21020, 21021; KEGG R01714; MetaNetX MNXR96709

8. Anthranilate synthase (ANS), EC 4.1.3.27
   Chorismate + L-Glutamine => Anthranilate + L-Glutamate + H+ + Pyruvate  (cytosol)
   Genes: k141_77_5 or k141_77_6 or k141_77_7 or (k141_77_5 and k141_77_6) or (k141_77_5 and k141_77_7)
   Rhea 21732, 21733; KEGG R00986; MetaNetX MNXR95843

9. Anthranilate phosphoribosyltransferase (ANPRT), EC 2.4.2.18
   Anthranilate + 5-Phospho-alpha-D-ribose 1-diphosphate => Diphosphate + N-(5-Phospho-D-ribosyl)anthranilate  (cytosol)
   Genes: k141_77_5 or k141_77_6 or k141_77_7
   Rhea 11768, 11769; KEGG R01073; MetaNetX MNXR95842

10. Phosphoribosylanthranilate isomerase (irreversible) (PRAIi), EC 5.3.1.24
   N-(5-Phospho-D-ribosyl)anthranilate => 1-(2-Carboxyphenylamino)-1-deoxy-D-ribulose 5-phosphate  (cytosol)
   Genes: k141_5_12 or k141_77_8 or k141_77_9
   Rhea 21540, 21541; KEGG R03509; MetaNetX MNXR103156

11. Indole-3-glycerol-phosphate synthase (IGPS), EC 4.1.1.48
   1-(2-Carboxyphenylamino)-1-deoxy-D-ribulose 5-phosphate + H+ => C'-(3-Indolyl)-glycerol 3-phosphate + CO2 + H2O  (cytosol)
   Genes: k141_77_6 or k141_77_8
   Rhea 23476, 23477; KEGG R03508; MetaNetX MNXR100814

12. Tryptophan synthase (indoleglycerol phosphate) (TRPS1), EC 4.2.1.20
   C'-(3-Indolyl)-glycerol 3-phosphate + L-Serine => Glyceraldehyde 3-phosphate + H2O + L-Tryptophan  (cytosol)
   Genes: k141_77_10 or k141_77_4 or (k141_27_15 and k141_77_10) or (k141_77_10 and k141_77_4) or (k141_27_15 and k141_77_10 and k141_77_4)
   Rhea 10532, 10533; KEGG R02722; MetaNetX MNXR104343

13. Tryptophan synthase (indoleglycerol phosphate) (TRPS3), EC 4.1.2.8, 4.2.1.20
   C'-(3-Indolyl)-glycerol 3-phosphate => Glyceraldehyde 3-phosphate + Indole  (cytosol)
   Genes: k141_77_10 or k141_77_4 or (k141_77_10 and k141_77_4)
   Rhea 14081, 14082; KEGG R02340; MetaNetX MNXR99889

14. Tryptophan synthase (indole) (TRPS2), EC 4.2.1.122, 4.2.1.20
   Indole + L-Serine => H2O + L-Tryptophan  (cytosol)
   Genes: k141_27_15 or k141_77_4 or (k141_77_10 and k141_77_4)
   Rhea 26434, 26435; KEGG R00674; MetaNetX MNXR104946

15. Phenylalanine transaminase (PHETA1), EC 2.6.1.1, 2.6.1.5, 2.6.1.57, 2.6.1.9
   2-Oxoglutarate + L-Phenylalanine <=> L-Glutamate + Phenylpyruvate  (cytosol)
   Genes: k141_117_30 or k141_120_7 or k141_157_55 or k141_44_14 or k141_5_25 or (k141_117_30 and k141_137_20)
   Rhea 25152, 25153; KEGG R00694; MetaNetX MNXR126234

16. Tyrosine transaminase (TYRTA), EC 2.6.1.1, 2.6.1.5, 2.6.1.57, 2.6.1.9
   2-Oxoglutarate + L-Tyrosine <=> 3-(4-Hydroxyphenyl)pyruvate + L-Glutamate  (cytosol)
   Genes: k141_117_30 or k141_120_7 or k141_157_55 or k141_44_14 or k141_5_25 or (k141_117_30 and k141_137_20)
   Rhea 15093, 15094; KEGG R00734; MetaNetX MNXR105000

17. Tyrosine transaminase  irreversible (TYRTAi), EC 2.6.1.1, 2.6.1.5, 2.6.1.57, 2.6.1.9
   3-(4-Hydroxyphenyl)pyruvate + L-Glutamate => 2-Oxoglutarate + L-Tyrosine  (cytosol)
   Genes: k141_120_7 or k141_44_14
   Rhea 15093, 15094; KEGG R00734; MetaNetX MNXR105000

18. Chorismate mutase (CHORM), EC 5.4.99.5
   Chorismate => Prephenate  (cytosol)
   Genes: k141_157_54 or k141_157_56 or k141_157_59
   Rhea 13897, 13898; KEGG R01715; MetaNetX MNXR96708

19. Prephenate dehydrogenase (PPND), EC 1.3.1.12
   NAD+ + Prephenate => 3-(4-Hydroxyphenyl)pyruvate + CO2 + NADH  (cytosol)
   Genes: k141_157_56 or k141_157_59
   Rhea 13869, 13870; KEGG R01728; MetaNetX MNXR103121

20. Prephenate dehydratase (PPNDH), EC 4.2.1.51, 4.2.1.91
   H+ + Prephenate => CO2 + H2O + Phenylpyruvate  (cytosol)
   Genes: k141_157_54
   Rhea 21648, 21649; KEGG R01373; MetaNetX MNXR126086

21. Indole 3 pyruvate decarboxylase (INDPYRD), EC 4.1.1.43, 4.1.1.74
   H+ + Indolepyruvate <=> CO2 + Indole 3 acetaldehyde  (cytosol)
   Rhea 18017, 18018; KEGG R01974; MetaNetX MNXR100837

22. Aldehyde dehydrogenase  indole 3 acetaldehyde  NADP (ALDD20y), EC 1.2.1.5
   H2O + Indole 3 acetaldehyde + NADP+ => 2 H+ + Indole 3 acetate + NADPH  (cytosol)
   Genes: k141_0_30
   MetaNetX MNXR95746

Genes: k141_0_30, k141_77_5, k141_77_6, k141_77_7, k141_157_54, k141_157_56, k141_157_59, k141_107_24, k141_128_28, k141_117_20, k141_152_41, k141_77_8, k141_117_30, k141_120_7, k141_157_55, k141_44_14, k141_5_25, k141_137_20, k141_5_12, k141_77_9, k141_128_34, k141_107_28, k141_150_9, k141_77_10, k141_77_4, k141_27_15